pyruvate fermentation to isobutanol (engineered) in an organism or community that the file does not name
Subsystem of SGB_021 (petemeng/metagenomics-best-practices), a genome-scale metabolic model of an organism or community that the file does not name. It holds 38 reactions and 6 genes.

reaction | equation | compartment | EC | gene rule | PMID
Ethanol:NAD+ oxidoreductase | NAD + Ethanol ⇌ H+ + NADH + Acetaldehyde | cytosol | 1.1.1.1 | SGB_021__k141_46679_16 | -
Glycerol:NAD+ oxidoreductase | NAD + Glycerol ⇌ H+ + NADH + D-Glyceraldehyde | cytosol | 1.1.1.1 | SGB_021__k141_46679_16 | -
Retinol:NAD+ oxidoreductase | NAD + Retinol ⇌ H+ + NADH + Retinal | cytosol | 1.1.1.1 | SGB_021__k141_46679_16 | -
(R)-Mevalonate:NAD+ oxidoreductase | NADH + Mevaldate → NAD + Mevalonic acid | cytosol | 1.1.1.1 | SGB_021__k141_46679_16 | -
Propane-1,3-diol:NAD+ 1-oxidoreductase | H+ + NADH + Propanal ⇌ NAD + Optal | cytosol | 1.1.1.1 | SGB_021__k141_46679_16 | -
Phenylethylalcohol:NAD+ oxidoreductase | NAD + 2-phenylethanol ⇌ H+ + NADH + alpha-Tolualdehyde | cytosol | 1.1.1.1 | SGB_021__k141_46679_16 | -
4-Hydroxyphenylethanol:NAD+ oxidoreductase | NAD + Tyrosol ⇌ H+ + NADH + 4-Hydroxyphenylacetaldehyde | cytosol | 1.1.1.1 | SGB_021__k141_46679_16 | -
rxn03282 | NAD + 5beta-Cholestane-3alpha,7alpha,26-triol ⇌ H+ + NADH + 3alpha,7alpha-Dihydroxy-5beta-cholestan-26-al | cytosol | 1.1.1.1 | SGB_021__k141_46679_16 | -
3,4-Dihydroxyphenylethyleneglycol:NAD+ oxidoreductase | NAD + 3,4-Dihydroxyphenylethyleneglycol ⇌ H+ + NADH + 3,4-Dihydroxymandelaldehyde | cytosol | 1.1.1.1 | SGB_021__k141_46679_16 | -
3-Methylbutanol:NAD(P) oxidoreductase | NAD + Isoamyl alcohol ⇌ H+ + NADH + 3-Methylbutanal | cytosol | 1.1.1.1 | SGB_021__k141_46679_16 | -
1-hydroxymethylnaphthalene:NAD+ oxidoreductase | NAD + 1-Naphthalenemethanol ⇌ H+ + NADH + 1-Naphthaldehyde | cytosol | 1.1.1.1 | SGB_021__k141_46679_16 | -
(2-naphthyl)methanol:NAD+ oxidoreductase | NAD + (2-Naphthyl)methanol ⇌ H+ + NADH + 2-Naphthaldehyde | cytosol | 1.1.1.1 | SGB_021__k141_46679_16 | -
Trichloroethanol:NAD+ oxidoreductase | H+ + NADH + Chloral hydrate → H2O + NAD + Trichloroethanol | cytosol | 1.1.1.1 | SGB_021__k141_46679_16 | -
alcophosphamide:NAD+ oxidoreductase | H+ + NADH + Aldophosphamide ⇌ NAD + Alcophosphamide | cytosol | 1.1.1.1 | SGB_021__k141_46679_16 | -
2-phenyl-1,3-propanediol monocarbamate:NAD+ oxidoreductase | NAD + 2-Phenyl-1,3-propanediol monocarbamate ⇌ H+ + NADH + 3-Carbamoyl-2-phenylpropionaldehyde | cytosol | 1.1.1.1 | SGB_021__k141_46679_16 | -
4-hydroxy-5-phenyltetrahydro-1,3-oxazin-2-one:NAD+ oxidoreductase | NAD + 4-Hydroxy-5-phenyltetrahydro-1,3-oxazin-2-one ⇌ H+ + NADH + 5-Phenyl-1,3-oxazinane-2,4-dione | cytosol | 1.1.1.1 | SGB_021__k141_46679_16 | -
aldehyde dehydrogenase (isobutyl alcohol, NAD) | H+ + NADH + 2-methylpropanal → NAD + Isobutyl alcohol | cytosol | 1.1.1.1 | SGB_021__k141_46679_16 | -
trans-3-Chloro-2-propene-1-ol:NAD+ oxidoreductase | NAD + trans-3-Chloro-2-propene-1-ol ⇌ H+ + NADH + 3-Chloroallyl aldehyde | cytosol | 1.1.1.1 | SGB_021__k141_46679_16 | -
cis-3-Chloro-2-propene-1-ol:NAD+ oxidoreductase | NAD + cis-3-Chloro-2-propene-1-ol ⇌ H+ + NADH + cis-3-Chloroallyl aldehyde | cytosol | 1.1.1.1 | SGB_021__k141_46679_16 | -
(R)-2,3-Dihydroxy-3-methylbutanoate:NADP+ oxidoreductase (isomerizing) | NADP + (2R)-2,3-dihydroxy-3-methylbutanoate ⇌ H+ + NADPH + (2S)-2-hydroxy-2-methyl-3-oxobutanoate | cytosol | 1.1.1.86 | SGB_021__k141_79_21 | -
(S)-2-Acetolactate pyruvate-lyase (carboxylating) | TPP + (2S)-2-hydroxy-2-methyl-3-oxobutanoate ⇌ Pyruvate + 2-Hydroxyethyl-ThPP | cytosol | 2.2.1.6 | - | -
pyruvate:pyruvate acetaldehydetransferase (decarboxylating) | H+ + 2 Pyruvate → CO2 + ALCTT | cytosol | 2.2.1.6 | - | -
2-Acetolactate pyruvate-lyase (carboxylating) | ALCTT + TPP ⇌ Pyruvate + 2-Hydroxyethyl-ThPP | cytosol | 2.2.1.6 | - | -
pyruvate:thiamin diphosphate acetaldehydetransferase (decarboxylating) | H+ + Pyruvate + TPP → CO2 + 2-Hydroxyethyl-ThPP | cytosol | 2.2.1.6 | SGB_021__k141_35556_7 | -
(S)-2-Aceto-2-hydroxybutanoate pyruvate-lyase (carboxylating) | 2-Hydroxyethyl-ThPP + 2-Oxobutyrate ⇌ TPP + 2-Aceto-2-hydroxybutanoate | cytosol | 2.2.1.6 | - | -
(S)-2-Aceto-2-hydroxybutanoate:NADP+ oxidoreductase (isomerizing) | 2-Aceto-2-hydroxybutanoate ⇌ (R)-3-Hydroxy-3-methyl-2-oxopentanoate | cytosol | 1.1.1.86 | SGB_021__k141_79_21 | -
(R)-2,3-Dihydroxy-3-methylpentanoate:NADP+ oxidoreductase (isomerizing) | NADP + 2,3-Dihydroxy-3-methylvalerate ⇌ H+ + NADPH + (R)-3-Hydroxy-3-methyl-2-oxopentanoate | cytosol | 1.1.1.86 | SGB_021__k141_79_21 | -
ketol-acid reductoisomerase (2-Acetolactate) | H+ + NADPH + 2-Aceto-2-hydroxybutanoate ⇌ NADP + 2,3-Dihydroxy-3-methylvalerate | cytosol | 1.1.1.86 | SGB_021__k141_79_21 | -
(R)-2,3-Dihydroxy-3-methylpentanoate hydro-lyase | 2,3-Dihydroxy-3-methylvalerate → H2O + 3MOP | cytosol | 4.2.1.9 | SGB_021__k141_26686_4 or SGB_021__k141_32024_3 or SGB_021__k141_53415_8 | -
(3S)-3-Methyl-2-oxopentanoate carboxy-lyase | H+ + 3MOP → CO2 + 2-Methylbutanal | cytosol | 4.1.1.72 | - | -
dihydroxy-acid dehydratase (2,3-dihydroxy-3-methylpentanoate) | 2,3-Dihydroxy-3-methylvalerate → H2O + (R)-2-Oxo-3-methylpentanoate | cytosol | 4.2.1.9 | SGB_021__k141_26686_4 or SGB_021__k141_32024_3 or SGB_021__k141_53415_8 | -
pyruvate:2-oxobutanoate acetaldehydetransferase (decarboxylating) | H+ + Pyruvate + 2-Oxobutyrate → CO2 + 2-Aceto-2-hydroxybutanoate | cytosol | 2.2.1.6 | - | -
pyruvate:pyruvate acetaldehydetransferase (decarboxylating) | H+ + 2 Pyruvate → CO2 + (2S)-2-hydroxy-2-methyl-3-oxobutanoate | cytosol | 2.2.1.6 | - | -
(S)-2-Acetolactate methylmutase | (2S)-2-hydroxy-2-methyl-3-oxobutanoate ⇌ 2-Oxo-3-hydroxyisovalerate | cytosol | 1.1.1.86 | SGB_021__k141_79_21 | -
(R)-2,3-Dihydroxy-3-methylbutanoate:NADP+ oxidoreductase (isomerizing) | NADP + 2,3-Dihydroxy-isovalerate ⇌ H+ + NADPH + 2-Oxo-3-hydroxyisovalerate | cytosol | 1.1.1.86 | SGB_021__k141_79_21 | -
2,3-Dihydroxy-3-methylbutanoate:NADP+ oxidoreductase (isomerizing) | H+ + ALCTT + NADPH → NADP + 2,3-Dihydroxy-isovalerate | cytosol | 1.1.1.86 | SGB_021__k141_79_21 | -
2,3-Dihydroxy-3-methylbutanoate hydro-lyase | 2,3-Dihydroxy-isovalerate → H2O + 3-Methyl-2-oxobutanoate | cytosol | 4.2.1.9 | SGB_021__k141_26686_4 or SGB_021__k141_32024_3 or SGB_021__k141_53415_8 | -
(R)-2,3-Dihydroxy-3-methylbutanoate hydro-lyase | (2R)-2,3-dihydroxy-3-methylbutanoate → H2O + 3-Methyl-2-oxobutanoate | cytosol | 4.2.1.9 | SGB_021__k141_26686_4 or SGB_021__k141_32024_3 or SGB_021__k141_53415_8 | -